Pathway: Biosynthesis of amino acids - Pseudoxanthomonas mexicana
KEGG pathway pmex01230
Organism: Pseudoxanthomonas mexicana (Prokaryotes > Bacteria > other Gammaproteobacteria > Pseudoxanthomonas)
The steps and any description are KEGG's general ones. This genome's genes are matched to them by orthology.
Class: Pathway map

Valine/isoleucine biosynthesis, pyruvate => valine / 2-oxobutanoate => isoleucine (module M00019, complete in this genome)
(1) Pyruvate => (S)-2-Acetolactate. (S)-2-Acetolactate + CO2 <=> 2 Pyruvate (R00226, EC 2.2.1.6). Catalysed by acetolactate synthase I/II/III large subunit: H4W19_15715; acetolactate synthase II small subunit: H4W19_15710.
(2) (S)-2-Acetolactate <=> 3-Hydroxy-3-methyl-2-oxobutanoic acid (R05071, EC 1.1.1.86). Catalysed by ketol-acid reductoisomerase: ilvC (H4W19_15720).
(3) 3-Hydroxy-3-methyl-2-oxobutanoic acid => (R)-2,3-Dihydroxy-3-methylbutanoate. (R)-2,3-Dihydroxy-3-methylbutanoate + NADP+ <=> 3-Hydroxy-3-methyl-2-oxobutanoic acid + NADPH + H+ (R04440, EC 1.1.1.86). Catalysed by ketol-acid reductoisomerase: ilvC.
Alternative to steps 2-3: (S)-2-Acetolactate => (R)-2,3-Dihydroxy-3-methylbutanoate. (R)-2,3-Dihydroxy-3-methylbutanoate + NADP+ <=> (S)-2-Acetolactate + NADPH + H+ (R04439, EC 1.1.1.86). Catalysed by ketol-acid reductoisomerase: ilvC.
(4) (R)-2,3-Dihydroxy-3-methylbutanoate => 3-Methyl-2-oxobutanoic acid. (R)-2,3-Dihydroxy-3-methylbutanoate <=> 3-Methyl-2-oxobutanoic acid + H2O (R04441, EC 4.2.1.9). Catalysed by dihydroxy-acid dehydratase: ilvD (H4W19_15725).
(5) 3-Methyl-2-oxobutanoic acid <=> L-Valine. L-Valine + 2-Oxoglutarate <=> 3-Methyl-2-oxobutanoic acid + L-Glutamate (R01214, EC 2.6.1.42). Catalysed by branched-chain amino acid aminotransferase: H4W19_17690.
(6) New starting compound: 2-Oxobutanoate => (S)-2-Aceto-2-hydroxybutanoate. Pyruvate + 2-Oxobutanoate <=> (S)-2-Aceto-2-hydroxybutanoate + CO2 (R08648, EC 2.2.1.6). Catalysed by acetolactate synthase I/II/III large subunit: H4W19_15715; acetolactate synthase II small subunit: H4W19_15710.
(7) (S)-2-Aceto-2-hydroxybutanoate <=> (R)-3-Hydroxy-3-methyl-2-oxopentanoate (R05069, EC 1.1.1.86). Catalysed by ketol-acid reductoisomerase: ilvC.
(8) (R)-3-Hydroxy-3-methyl-2-oxopentanoate => (R)-2,3-Dihydroxy-3-methylpentanoate. (R)-2,3-Dihydroxy-3-methylpentanoate + NADP+ <=> (R)-3-Hydroxy-3-methyl-2-oxopentanoate + NADPH + H+ (R05068, EC 1.1.1.86). Catalysed by ketol-acid reductoisomerase: ilvC.
(9) (R)-2,3-Dihydroxy-3-methylpentanoate => (S)-3-Methyl-2-oxopentanoic acid. (R)-2,3-Dihydroxy-3-methylpentanoate <=> (S)-3-Methyl-2-oxopentanoic acid + H2O (R05070, EC 4.2.1.9). Catalysed by dihydroxy-acid dehydratase: ilvD.
(10) (S)-3-Methyl-2-oxopentanoic acid <=> L-Isoleucine. L-Isoleucine + 2-Oxoglutarate <=> (S)-3-Methyl-2-oxopentanoic acid + L-Glutamate (R02199, EC 2.6.1.42). Catalysed by branched-chain amino acid aminotransferase: H4W19_17690.

Lysine biosynthesis, succinyl-DAP pathway, aspartate => lysine (module M00016, complete in this genome)
(1) L-Aspartate => 4-Phospho-L-aspartate. ATP + L-Aspartate <=> ADP + 4-Phospho-L-aspartate (R00480, EC 2.7.2.4). Catalysed by bifunctional aspartokinase / homoserine dehydrogenase 1: thrA (H4W19_02160); bifunctional diaminopimelate decarboxylase / aspartate kinase: H4W19_08640.
(2) 4-Phospho-L-aspartate => L-Aspartate 4-semialdehyde. L-Aspartate 4-semialdehyde + Orthophosphate + NADP+ <=> 4-Phospho-L-aspartate + NADPH + H+ (R02291, EC 1.2.1.11). Catalysed by aspartate-semialdehyde dehydrogenase: H4W19_06835.
(3) L-Aspartate 4-semialdehyde => (2S,4S)-4-Hydroxy-2,3,4,5-tetrahydrodipicolinate. L-Aspartate 4-semialdehyde + Pyruvate <=> (2S,4S)-4-Hydroxy-2,3,4,5-tetrahydrodipicolinate + H2O (R10147, EC 4.3.3.7). Catalysed by 4-hydroxy-tetrahydrodipicolinate synthase: H4W19_07095.
(4) (2S,4S)-4-Hydroxy-2,3,4,5-tetrahydrodipicolinate => 2,3,4,5-Tetrahydrodipicolinate. 2,3,4,5-Tetrahydrodipicolinate + NAD+ + H2O <=> (2S,4S)-4-Hydroxy-2,3,4,5-tetrahydrodipicolinate + NADH + H+ (R04198, EC 1.17.1.8). Catalysed by 4-hydroxy-tetrahydrodipicolinate reductase: H4W19_03540. Alternatively: 2,3,4,5-Tetrahydrodipicolinate + NADP+ + H2O <=> (2S,4S)-4-Hydroxy-2,3,4,5-tetrahydrodipicolinate + NADPH + H+ (R04199, EC 1.17.1.8). Catalysed by 4-hydroxy-tetrahydrodipicolinate reductase: H4W19_03540.
(5) 2,3,4,5-Tetrahydrodipicolinate => N-Succinyl-2-L-amino-6-oxoheptanedioate. Succinyl-CoA + 2,3,4,5-Tetrahydrodipicolinate + H2O <=> CoA + N-Succinyl-2-L-amino-6-oxoheptanedioate (R04365, EC 2.3.1.117). Catalysed by 2,3,4,5-tetrahydropyridine-2,6-dicarboxylate N-succinyltransferase: dapD (H4W19_07740).
(6) N-Succinyl-2-L-amino-6-oxoheptanedioate => N-Succinyl-LL-2,6-diaminoheptanedioate. N-Succinyl-LL-2,6-diaminoheptanedioate + 2-Oxoglutarate <=> N-Succinyl-2-L-amino-6-oxoheptanedioate + L-Glutamate (R04475, EC 2.6.1.17). Catalysed by acetylornithine/N-succinyldiaminopimelate aminotransferase: H4W19_10335.
(7) N-Succinyl-LL-2,6-diaminoheptanedioate => LL-2,6-Diaminoheptanedioate. N-Succinyl-LL-2,6-diaminoheptanedioate + H2O <=> Succinate + LL-2,6-Diaminoheptanedioate (R02734, EC 3.5.1.18). Catalysed by succinyl-diaminopimelate desuccinylase: dapE (H4W19_07730).
(8) LL-2,6-Diaminoheptanedioate <=> meso-2,6-Diaminoheptanedioate (R02735, EC 5.1.1.7). Catalysed by diaminopimelate epimerase: H4W19_15455.
(9) meso-2,6-Diaminoheptanedioate => L-Lysine. meso-2,6-Diaminoheptanedioate <=> L-Lysine + CO2 (R00451, EC 4.1.1.20). Catalysed by bifunctional diaminopimelate decarboxylase / aspartate kinase: H4W19_08640.

Histidine biosynthesis, PRPP => histidine (module M00026, complete in this genome)
(1) 5-Phospho-alpha-D-ribose 1-diphosphate => 1-(5-Phospho-D-ribosyl)-ATP. 1-(5-Phospho-D-ribosyl)-ATP + Diphosphate <=> ATP + 5-Phospho-alpha-D-ribose 1-diphosphate (R01071, EC 2.4.2.17). Catalysed by ATP phosphoribosyltransferase: H4W19_02515.
(2) 1-(5-Phospho-D-ribosyl)-ATP => Phosphoribosyl-AMP. 1-(5-Phospho-D-ribosyl)-ATP + H2O <=> Phosphoribosyl-AMP + Diphosphate (R04035, EC 3.6.1.31). Catalysed by phosphoribosyl-AMP cyclohydrolase / phosphoribosyl-ATP pyrophosphohydrolase: H4W19_02550.
(3) Phosphoribosyl-AMP => 5-(5-Phospho-D-ribosylaminoformimino)-1-(5-phosphoribosyl)-imidazole-4-carboxamide. Phosphoribosyl-AMP + H2O <=> 5-(5-Phospho-D-ribosylaminoformimino)-1-(5-phosphoribosyl)-imidazole-4-carboxamide (R04037, EC 3.5.4.19). Catalysed by phosphoribosyl-AMP cyclohydrolase / phosphoribosyl-ATP pyrophosphohydrolase: H4W19_02550.
(4) 5-(5-Phospho-D-ribosylaminoformimino)-1-(5-phosphoribosyl)-imidazole-4-carboxamide <=> N-(5'-Phospho-D-1'-ribulosylformimino)-5-amino-1-(5''-phospho-D-ribosyl)-4-imidazolecarboxamide (R04640, EC 5.3.1.16). Catalysed by phosphoribosylformimino-5-aminoimidazole carboxamide ribotide isomerase: hisA (H4W19_02540).
(5) N-(5'-Phospho-D-1'-ribulosylformimino)-5-amino-1-(5''-phospho-D-ribosyl)-4-imidazolecarboxamide => D-erythro-1-(Imidazol-4-yl)glycerol 3-phosphate. N-(5'-Phospho-D-1'-ribulosylformimino)-5-amino-1-(5''-phospho-D-ribosyl)-4-imidazolecarboxamide + L-Glutamine <=> D-erythro-1-(Imidazol-4-yl)glycerol 3-phosphate + 1-(5'-Phosphoribosyl)-5-amino-4-imidazolecarboxamide + L-Glutamate (R04558, EC 4.3.2.10). Catalysed by imidazole glycerol-phosphate synthase subunit HisF: hisF (H4W19_02545); imidazole glycerol-phosphate synthase subunit HisH: hisH (H4W19_02535).
(6) D-erythro-1-(Imidazol-4-yl)glycerol 3-phosphate => 3-(Imidazol-4-yl)-2-oxopropyl phosphate. D-erythro-1-(Imidazol-4-yl)glycerol 3-phosphate <=> 3-(Imidazol-4-yl)-2-oxopropyl phosphate + H2O (R03457, EC 4.2.1.19). Catalysed by imidazoleglycerol-phosphate dehydratase / histidinol-phosphatase: hisB (H4W19_02530).
(7) 3-(Imidazol-4-yl)-2-oxopropyl phosphate => L-Histidinol phosphate. L-Histidinol phosphate + 2-Oxoglutarate <=> 3-(Imidazol-4-yl)-2-oxopropyl phosphate + L-Glutamate (R03243, EC 2.6.1.9). Catalysed by histidinol-phosphate aminotransferase: H4W19_02525.
(8) L-Histidinol phosphate => L-Histidinol. L-Histidinol phosphate + H2O <=> L-Histidinol + Orthophosphate (R03013, EC 3.1.3.15). Catalysed by imidazoleglycerol-phosphate dehydratase / histidinol-phosphatase: hisB.
(9) L-Histidinol => L-Histidinal. L-Histidinol + NAD+ <=> L-Histidinal + NADH + H+ (R03012, EC 1.1.1.23). Catalysed by histidinol dehydrogenase: hisD (H4W19_02520).
(10) L-Histidinal => L-Histidine. L-Histidinal + H2O + NAD+ <=> L-Histidine + NADH + H+ (R01163, EC 1.1.1.23). Catalysed by histidinol dehydrogenase: hisD.

Arginine biosynthesis, glutamate => acetylcitrulline => arginine (module M00845, complete in this genome)
(1) L-Glutamate => N-Acetyl-L-glutamate. Acetyl-CoA + L-Glutamate <=> CoA + N-Acetyl-L-glutamate (R00259, EC 2.3.1.1). Catalysed by amino-acid N-acetyltransferase: H4W19_14330; bifunctional N-acetylglutamate synthase/kinase: H4W19_02445.
(2) N-Acetyl-L-glutamate => N-Acetyl-L-glutamate 5-phosphate. ATP + N-Acetyl-L-glutamate <=> ADP + N-Acetyl-L-glutamate 5-phosphate (R02649, EC 2.7.2.8). Catalysed by bifunctional N-acetylglutamate synthase/kinase: H4W19_02445.
(3) N-Acetyl-L-glutamate 5-phosphate => N-Acetyl-L-glutamate 5-semialdehyde. N-Acetyl-L-glutamate 5-semialdehyde + Orthophosphate + NADP+ <=> N-Acetyl-L-glutamate 5-phosphate + NADPH + H+ (R03443, EC 1.2.1.38). Catalysed by N-acetyl-gamma-glutamyl-phosphate reductase: H4W19_02455.
(4) N-Acetyl-L-glutamate 5-semialdehyde => N-Acetylornithine. N-Acetylornithine + 2-Oxoglutarate <=> N-Acetyl-L-glutamate 5-semialdehyde + L-Glutamate (R02283, EC 2.6.1.11). Catalysed by acetylornithine/N-succinyldiaminopimelate aminotransferase: H4W19_10335.
(5) N-Acetylornithine + Carbamoyl phosphate => N-Acetyl-L-citrulline. Carbamoyl phosphate + N-Acetylornithine <=> Orthophosphate + N-Acetyl-L-citrulline (R07245, EC 2.1.3.9). Catalysed by N-acetylornithine carbamoyltransferase: H4W19_02430.
(6) N-Acetyl-L-citrulline => L-Citrulline. N-Acetyl-L-citrulline + H2O <=> Acetate + L-Citrulline (R09107, EC 3.5.1.16). Catalysed by acetylornithine deacetylase: H4W19_02440.
(7) L-Citrulline + L-Aspartate => N-(L-Arginino)succinate. ATP + L-Citrulline + L-Aspartate <=> AMP + Diphosphate + N-(L-Arginino)succinate (R01954, EC 6.3.4.5). Catalysed by argininosuccinate synthase: H4W19_02435.
(8) N-(L-Arginino)succinate => L-Arginine + Fumarate. N-(L-Arginino)succinate <=> Fumarate + L-Arginine (R01086, EC 4.3.2.1). Catalysed by argininosuccinate lyase: argH (H4W19_02460).

Shikimate pathway, phosphoenolpyruvate + erythrose-4P => chorismate (module M00022, complete in this genome)
(1) Phosphoenolpyruvate + D-Erythrose 4-phosphate => 2-Dehydro-3-deoxy-D-arabino-heptonate 7-phosphate. Phosphoenolpyruvate + D-Erythrose 4-phosphate + H2O <=> 2-Dehydro-3-deoxy-D-arabino-heptonate 7-phosphate + Orthophosphate (R01826, EC 2.5.1.54). Catalysed by 3-deoxy-7-phosphoheptulonate synthase: H4W19_10900, H4W19_18095.
(2) 2-Dehydro-3-deoxy-D-arabino-heptonate 7-phosphate => 3-Dehydroquinate. 2-Dehydro-3-deoxy-D-arabino-heptonate 7-phosphate <=> 3-Dehydroquinate + Orthophosphate (R03083, EC 4.2.3.4). Catalysed by 3-dehydroquinate synthase: H4W19_09105.
(3) 3-Dehydroquinate => 3-Dehydroshikimate. 3-Dehydroquinate <=> 3-Dehydroshikimate + H2O (R03084, EC 4.2.1.10). Catalysed by 3-dehydroquinate dehydratase I: H4W19_00775; 3-dehydroquinate dehydratase II: aroQ (H4W19_10950).
(4) 3-Dehydroshikimate => Shikimate. Shikimate + NADP+ <=> 3-Dehydroshikimate + NADPH + H+ (R02413, EC 1.1.1.25). Catalysed by shikimate dehydrogenase: aroE (H4W19_12085).
(5) Shikimate => Shikimate 3-phosphate. ATP + Shikimate <=> ADP + Shikimate 3-phosphate (R02412, EC 2.7.1.71). Catalysed by shikimate kinase: H4W19_09100.
(6) Shikimate 3-phosphate => 5-O-(1-Carboxyvinyl)-3-phosphoshikimate. Phosphoenolpyruvate + Shikimate 3-phosphate <=> Orthophosphate + 5-O-(1-Carboxyvinyl)-3-phosphoshikimate (R03460, EC 2.5.1.19). Catalysed by 3-phosphoshikimate 1-carboxyvinyltransferase: aroA (H4W19_05185).
(7) 5-O-(1-Carboxyvinyl)-3-phosphoshikimate => Chorismate. 5-O-(1-Carboxyvinyl)-3-phosphoshikimate <=> Chorismate + Orthophosphate (R01714, EC 4.2.3.5). Catalysed by chorismate synthase: aroC (H4W19_06845).

Tryptophan biosynthesis, chorismate => tryptophan (module M00023, complete in this genome)
(1) Chorismate => Anthranilate. Chorismate + Ammonia <=> Anthranilate + Pyruvate + H2O (R00985, EC 4.1.3.27). Catalysed by anthranilate synthase component I: H4W19_16215; anthranilate synthase component II: H4W19_16230. Alternatively: Chorismate + L-Glutamine <=> Anthranilate + Pyruvate + L-Glutamate (R00986, EC 4.1.3.27). Catalysed by anthranilate synthase component I: H4W19_16215; anthranilate synthase component II: H4W19_16230.
(2) Anthranilate => N-(5-Phospho-D-ribosyl)anthranilate. N-(5-Phospho-D-ribosyl)anthranilate + Diphosphate <=> Anthranilate + 5-Phospho-alpha-D-ribose 1-diphosphate (R01073, EC 2.4.2.18). Catalysed by anthranilate phosphoribosyltransferase: trpD (H4W19_16235).
(3) N-(5-Phospho-D-ribosyl)anthranilate <=> 1-(2-Carboxyphenylamino)-1-deoxy-D-ribulose 5-phosphate (R03509, EC 5.3.1.24). Catalysed by phosphoribosylanthranilate isomerase: H4W19_06820.
(4) 1-(2-Carboxyphenylamino)-1-deoxy-D-ribulose 5-phosphate => Indoleglycerol phosphate. 1-(2-Carboxyphenylamino)-1-deoxy-D-ribulose 5-phosphate <=> Indoleglycerol phosphate + CO2 + H2O (R03508, EC 4.1.1.48). Catalysed by indole-3-glycerol phosphate synthase: trpC (H4W19_16245).
(5) Indoleglycerol phosphate => L-Tryptophan. L-Serine + Indoleglycerol phosphate <=> L-Tryptophan + D-Glyceraldehyde 3-phosphate + H2O (R02722, EC 4.2.1.20). Catalysed by tryptophan synthase alpha chain: H4W19_06805; tryptophan synthase beta chain: trpB (H4W19_06810).

Glycolysis, core module involving three-carbon compounds (module M00002, complete in this genome)
(1) Glycerone phosphate <=> D-Glyceraldehyde 3-phosphate. D-Glyceraldehyde 3-phosphate <=> Glycerone phosphate (R01015, EC 5.3.1.1). Catalysed by triosephosphate isomerase (TIM): H4W19_06780.
(2) D-Glyceraldehyde 3-phosphate <=> 3-Phospho-D-glyceroyl phosphate. D-Glyceraldehyde 3-phosphate + Orthophosphate + NAD+ <=> 3-Phospho-D-glyceroyl phosphate + NADH + H+ (R01061, EC 1.2.1.12). Catalysed by glyceraldehyde 3-phosphate dehydrogenase (phosphorylating): gap (H4W19_09765).
(3) 3-Phospho-D-glyceroyl phosphate <=> 3-Phospho-D-glycerate. ATP + 3-Phospho-D-glycerate <=> ADP + 3-Phospho-D-glyceroyl phosphate (R01512, EC 2.7.2.3). Catalysed by phosphoglycerate kinase: H4W19_09750.
(4) 3-Phospho-D-glycerate <=> 2-Phospho-D-glycerate. 2-Phospho-D-glycerate <=> 3-Phospho-D-glycerate (R01518, EC 5.4.2.12). Catalysed by 2,3-bisphosphoglycerate-independent phosphoglycerate mutase: H4W19_13990.
(5) 2-Phospho-D-glycerate <=> Phosphoenolpyruvate. 2-Phospho-D-glycerate <=> Phosphoenolpyruvate + H2O (R00658, EC 4.2.1.11). Catalysed by enolase 1/2/3: eno (H4W19_00540).
(6) Phosphoenolpyruvate => Pyruvate. ATP + Pyruvate <=> ADP + Phosphoenolpyruvate (R00200, EC 2.7.1.40). Catalysed by pyruvate kinase: pyk (H4W19_09740).

Threonine biosynthesis, aspartate => homoserine => threonine (module M00018, complete in this genome)
(1) L-Aspartate => 4-Phospho-L-aspartate. Reaction R00480 (thrA, H4W19_08640), as in step 1 of module M00016.
(2) 4-Phospho-L-aspartate => L-Aspartate 4-semialdehyde. Reaction R02291 (H4W19_06835), as in step 2 of module M00016.
(3) L-Aspartate 4-semialdehyde => L-Homoserine. L-Homoserine + NAD+ <=> L-Aspartate 4-semialdehyde + NADH + H+ (R01773, EC 1.1.1.3). Catalysed by homoserine dehydrogenase: H4W19_09175; bifunctional aspartokinase / homoserine dehydrogenase 1: thrA. Alternatively: L-Homoserine + NADP+ <=> L-Aspartate 4-semialdehyde + NADPH + H+ (R01775, EC 1.1.1.3). Catalysed by homoserine dehydrogenase: H4W19_09175; bifunctional aspartokinase / homoserine dehydrogenase 1: thrA.
(4) L-Homoserine => O-Phospho-L-homoserine. ATP + L-Homoserine <=> ADP + O-Phospho-L-homoserine (R01771, EC 2.7.1.39). Catalysed by homoserine kinase: H4W19_02165.
(5) O-Phospho-L-homoserine => L-Threonine. O-Phospho-L-homoserine + H2O <=> L-Threonine + Orthophosphate (R01466, EC 4.2.3.1). Catalysed by threonine synthase: thrC (H4W19_02170).

Pentose phosphate pathway, non-oxidative phase, fructose-6P => ribose-5P (module M00007, complete in this genome)
(1) D-Fructose 6-phosphate + D-Glyceraldehyde 3-phosphate <=> D-Erythrose 4-phosphate + D-Xylulose 5-phosphate (R01067, EC 2.2.1.1). Catalysed by transketolase: tkt (H4W19_09805).
(2) D-Erythrose 4-phosphate + D-Fructose 6-phosphate <=> Sedoheptulose 7-phosphate + D-Glyceraldehyde 3-phosphate. Sedoheptulose 7-phosphate + D-Glyceraldehyde 3-phosphate <=> D-Erythrose 4-phosphate + D-Fructose 6-phosphate (R08575, EC 2.2.1.2). Catalysed by transaldolase: H4W19_17580.
(3) Sedoheptulose 7-phosphate + D-Glyceraldehyde 3-phosphate <=> D-Ribose 5-phosphate + D-Xylulose 5-phosphate (R01641, EC 2.2.1.1). Catalysed by transketolase: tkt.
(4) D-Xylulose 5-phosphate <=> D-Ribulose 5-phosphate. D-Ribulose 5-phosphate <=> D-Xylulose 5-phosphate (R01529, EC 5.1.3.1). Catalysed by ribulose-phosphate 3-epimerase: H4W19_16205.
(5) D-Ribulose 5-phosphate <=> D-Ribose 5-phosphate. D-Ribose 5-phosphate <=> D-Ribulose 5-phosphate (R01056, EC 5.3.1.6). Catalysed by ribose 5-phosphate isomerase A: rpiA (H4W19_10275).

Citrate cycle, first carbon oxidation, oxaloacetate => 2-oxoglutarate (module M00010, complete in this genome)
(1) Oxaloacetate + Acetyl-CoA => Citrate. Citrate + CoA <=> Acetyl-CoA + H2O + Oxaloacetate (R00351, EC 2.3.3.1, 2.3.3.5). Catalysed by citrate synthase: H4W19_09890, H4W19_18145; 2-methylcitrate synthase: prpC (H4W19_18155).
(2) Citrate => Isocitrate. Citrate <=> cis-Aconitate + H2O (R01325, EC 4.2.1.3). Catalysed by aconitate hydratase: acnA (H4W19_03630); aconitate hydratase 2 / 2-methylisocitrate dehydratase: acnB (H4W19_03645). Then: Isocitrate <=> cis-Aconitate + H2O (R01900, EC 4.2.1.3). Catalysed by aconitate hydratase: acnA; aconitate hydratase 2 / 2-methylisocitrate dehydratase: acnB. Alternatively: Citrate <=> Isocitrate (R01324, EC 4.2.1.3). Catalysed by aconitate hydratase: acnA; aconitate hydratase 2 / 2-methylisocitrate dehydratase: acnB.
(3) Isocitrate => 2-Oxoglutarate. Isocitrate + NADP+ <=> Oxalosuccinate + NADPH + H+ (R01899, EC 1.1.1.42). Catalysed by isocitrate dehydrogenase: H4W19_12995. Then: Oxalosuccinate <=> 2-Oxoglutarate + CO2 (R00268, EC 1.1.1.42). Catalysed by isocitrate dehydrogenase: H4W19_12995. Alternatively: Isocitrate + NADP+ <=> 2-Oxoglutarate + CO2 + NADPH + H+ (R00267, EC 1.1.1.42). Catalysed by isocitrate dehydrogenase: H4W19_12995. Alternatively: Isocitrate + NAD+ <=> 2-Oxoglutarate + CO2 + NADH + H+ (R00709, EC 1.1.1.41). Catalysed by isocitrate dehydrogenase (NAD+): H4W19_01315.

Phenylalanine biosynthesis, chorismate => phenylpyruvate => phenylalanine (module M00024, complete in this genome)
(1) Chorismate <=> Prephenate (R01715, EC 5.4.99.5). Catalysed by chorismate mutase / prephenate dehydratase: pheA (H4W19_05190).
(2) Prephenate => Phenylpyruvate. Prephenate <=> Phenylpyruvate + H2O + CO2 (R01373, EC 4.2.1.51). Catalysed by chorismate mutase / prephenate dehydratase: pheA.
(3) Phenylpyruvate => L-Phenylalanine. L-Phenylalanine + 2-Oxoglutarate <=> Phenylpyruvate + L-Glutamate (R00694, EC 2.6.1.1, 2.6.1.57, 2.6.1.9). Catalysed by aspartate aminotransferase: H4W19_18125; histidinol-phosphate aminotransferase: H4W19_02525; aromatic-amino-acid transaminase: H4W19_05845.

Tyrosine biosynthesis, chorismate => HPP => tyrosine (module M00025, complete in this genome)
(1) Chorismate => Prephenate. Reaction R01715 (pheA), as in step 1 of module M00024.
(2) Prephenate => 3-(4-Hydroxyphenyl)pyruvate. Prephenate + NAD+ <=> 3-(4-Hydroxyphenyl)pyruvate + CO2 + NADH + H+ (R01728, EC 1.3.1.12). Catalysed by prephenate dehydrogenase: H4W19_03525.
(3) 3-(4-Hydroxyphenyl)pyruvate => L-Tyrosine. L-Tyrosine + 2-Oxoglutarate <=> 3-(4-Hydroxyphenyl)pyruvate + L-Glutamate (R00734, EC 2.6.1.1, 2.6.1.57, 2.6.1.9). Catalysed by aspartate aminotransferase: H4W19_18125; histidinol-phosphate aminotransferase: H4W19_02525; aromatic-amino-acid transaminase: H4W19_05845.

Proline biosynthesis, glutamate => proline (module M00015, complete in this genome)
(1) L-Glutamate => L-Glutamyl 5-phosphate. ATP + L-Glutamate <=> ADP + L-Glutamyl 5-phosphate (R00239, EC 2.7.2.11). Catalysed by glutamate 5-kinase: proB (H4W19_02470).
(2) L-Glutamyl 5-phosphate => L-Glutamate 5-semialdehyde. L-Glutamate 5-semialdehyde + Orthophosphate + NADP+ <=> L-Glutamyl 5-phosphate + NADPH + H+ (R03313, EC 1.2.1.41). Catalysed by glutamate-5-semialdehyde dehydrogenase: H4W19_02475.
(3) L-Glutamate 5-semialdehyde => (S)-1-Pyrroline-5-carboxylate. L-Glutamate 5-semialdehyde <=> (S)-1-Pyrroline-5-carboxylate + H2O (R03314). Non-enzymatic.
(4) (S)-1-Pyrroline-5-carboxylate => L-Proline. L-Proline + NADP+ <=> (S)-1-Pyrroline-5-carboxylate + NADPH + H+ (R01251, EC 1.5.1.2). Catalysed by pyrroline-5-carboxylate reductase: H4W19_09065.

Cysteine biosynthesis, homocysteine + serine => cysteine (module M00338, complete in this genome)
(1) L-Serine + L-Homocysteine => L-Cystathionine. L-Serine + L-Homocysteine <=> L-Cystathionine + H2O (R01290, EC 4.2.1.22). Catalysed by cystathionine beta-synthase: H4W19_16420.
(2) L-Cystathionine => L-Cysteine. L-Cystathionine + H2O <=> L-Cysteine + Ammonia + 2-Oxobutanoate (R01001, EC 4.4.1.1). Catalysed by cystathionine gamma-lyase: H4W19_16425.

Methionine biosynthesis, aspartate => homoserine => methionine (module M00017, partly present)
(1) L-Aspartate => 4-Phospho-L-aspartate. Reaction R00480 (thrA, H4W19_08640), as in step 1 of module M00016.
(2) 4-Phospho-L-aspartate => L-Aspartate 4-semialdehyde. Reaction R02291 (H4W19_06835), as in step 2 of module M00016.
(3) L-Aspartate 4-semialdehyde => L-Homoserine. Reaction R01773 (H4W19_09175, thrA), as in step 3 of module M00018. Alternatively: Reaction R01775 (H4W19_09175, thrA), as in step 3 of module M00018.
(4) L-Homoserine => O-Succinyl-L-homoserine. Succinyl-CoA + L-Homoserine <=> CoA + O-Succinyl-L-homoserine (R01777, EC 2.3.1.46). Catalysed by homoserine O-acetyltransferase/O-succinyltransferase: H4W19_06405, H4W19_09185.
(5) O-Succinyl-L-homoserine => L-Cystathionine. O-Succinyl-L-homoserine + L-Cysteine <=> L-Cystathionine + Succinate (R03260, EC 2.5.1.48). Catalysed by cystathionine gamma-synthase: H4W19_09180.
(6) From the product of step 3: L-Homoserine => O-Phospho-L-homoserine. Reaction R01771 (H4W19_02165), as in step 4 of module M00018.
(7) O-Phospho-L-homoserine => L-Cystathionine. Reaction R13363. No gene is listed for this step.
(8) L-Cystathionine => L-Homocysteine. Reaction R01286. No gene is listed for this step.
(9) L-Homocysteine => L-Methionine. 5-Methyltetrahydrofolate + L-Homocysteine <=> Tetrahydrofolate + L-Methionine (R00946, EC 2.1.1.13). Catalysed by 5-methyltetrahydrofolate--homocysteine methyltransferase: metH (H4W19_03200), H4W19_03205.

Isoleucine biosynthesis, pyruvate => 2-oxobutanoate (module M00535, partly present)
(1) Pyruvate => (R)-2-Methylmalate. Reaction R07399. No gene is listed for this step.
(2) (R)-2-Methylmalate => 2-Methylmaleate. (R)-2-Methylmalate <=> 2-Methylmaleate + H2O (R03896, EC 4.2.1.35). Catalysed by 3-isopropylmalate/(R)-2-methylmalate dehydratase large subunit: leuC (H4W19_15695); 3-isopropylmalate/(R)-2-methylmalate dehydratase small subunit: leuD (H4W19_15690).
(3) 2-Methylmaleate => D-erythro-3-Methylmalate. 2-Methylmaleate + H2O <=> D-erythro-3-Methylmalate (R03898, EC 4.2.1.35). Catalysed by 3-isopropylmalate/(R)-2-methylmalate dehydratase large subunit: leuC; 3-isopropylmalate/(R)-2-methylmalate dehydratase small subunit: leuD.
(4) D-erythro-3-Methylmalate => 2-Oxobutanoate. 2-Oxobutanoate + CO2 + NADH + H+ <=> D-erythro-3-Methylmalate + NAD+ (R00994, EC 1.1.1.85). Catalysed by 3-isopropylmalate dehydrogenase: leuB (H4W19_15685).

Serine biosynthesis, glycerate-3P => serine (module M00020, partly present)
(1) 3-Phospho-D-glycerate <=> 3-Phosphonooxypyruvate. 3-Phospho-D-glycerate + NAD+ <=> 3-Phosphonooxypyruvate + NADH + H+ (R01513, EC 1.1.1.95). Catalysed by D-3-phosphoglycerate dehydrogenase / 2-oxoglutarate reductase: serA (H4W19_02605).
(2) 3-Phosphonooxypyruvate <=> O-Phospho-L-serine. O-Phospho-L-serine + 2-Oxoglutarate <=> 3-Phosphonooxypyruvate + L-Glutamate (R04173, EC 2.6.1.52). Catalysed by phosphoserine aminotransferase: serC (H4W19_05195).
(3) O-Phospho-L-serine => L-Serine. Reaction R00582. No gene is listed for this step.

Further reactions
L-Threonine => 2-Oxobutanoate. L-Threonine <=> 2-Oxobutanoate + Ammonia (R00996, EC 4.3.1.19). Catalysed by threonine dehydratase: H4W19_12480, H4W19_15705.
L-Methionine => S-Adenosyl-L-methionine. Orthophosphate + Diphosphate + S-Adenosyl-L-methionine <=> ATP + L-Methionine + H2O (R00177, EC 2.5.1.6). Catalysed by S-adenosylmethionine synthetase: H4W19_16800.
N-Acetylornithine => L-Ornithine. N-Acetylornithine + H2O <=> Acetate + L-Ornithine (R00669, EC 3.5.1.16). Catalysed by acetylornithine deacetylase: H4W19_02440.
L-Arginine => L-Ornithine + Urea. L-Arginine + H2O <=> L-Ornithine + Urea (R00551, EC 3.5.3.1). Catalysed by arginase: rocF (H4W19_16025).
D-Fructose 6-phosphate <=> D-Fructose 1,6-bisphosphate. ATP + D-Fructose 6-phosphate <=> ADP + D-Fructose 1,6-bisphosphate (R00756, EC 2.7.1.11). Catalysed by ATP-dependent phosphofructokinase / diphosphate-dependent phosphofructokinase: H4W19_10390.
D-Fructose 1,6-bisphosphate <=> D-Glyceraldehyde 3-phosphate. D-Fructose 1,6-bisphosphate <=> Glycerone phosphate + D-Glyceraldehyde 3-phosphate (R01068, EC 4.1.2.13). Catalysed by fructose-bisphosphate aldolase, class I: H4W19_09735.
Prephenate => L-Arogenate. Oxaloacetate + L-Arogenate <=> L-Aspartate + Prephenate (R01731, EC 2.6.1.57). Catalysed by aromatic-amino-acid transaminase: H4W19_05845.
L-Arogenate => L-Phenylalanine. L-Arogenate <=> L-Phenylalanine + H2O + CO2 (R00691, EC 4.2.1.51). Catalysed by chorismate mutase / prephenate dehydratase: pheA.
O-Acetyl-L-serine + Hydrogen sulfide => L-Cysteine. O-Acetyl-L-serine + Hydrogen sulfide <=> L-Cysteine + Acetate (R00897, EC 2.5.1.47). Catalysed by cysteine synthase: cysK (H4W19_09700), H4W19_17205.
D-Ribose 5-phosphate => 5-Phospho-alpha-D-ribose 1-diphosphate. ATP + D-Ribose 5-phosphate <=> AMP + 5-Phospho-alpha-D-ribose 1-diphosphate (R01049, EC 2.7.6.1). Catalysed by ribose-phosphate pyrophosphokinase: H4W19_17850.
3-Methyl-2-oxobutanoic acid => alpha-Isopropylmalate. alpha-Isopropylmalate + CoA <=> Acetyl-CoA + 3-Methyl-2-oxobutanoic acid + H2O (R01213, EC 2.3.3.13). Catalysed by 2-isopropylmalate synthase: H4W19_15700.
alpha-Isopropylmalate => (2R,3S)-3-Isopropylmalate. (2R,3S)-3-Isopropylmalate <=> alpha-Isopropylmalate (R10170, EC 4.2.1.33). Catalysed by 3-isopropylmalate/(R)-2-methylmalate dehydratase large subunit: leuC; 3-isopropylmalate/(R)-2-methylmalate dehydratase small subunit: leuD.
(2R,3S)-3-Isopropylmalate => 4-Methyl-2-oxopentanoate. (2R,3S)-3-Isopropylmalate + NAD+ <=> 4-Methyl-2-oxopentanoate + CO2 + NADH + H+ (R10052, EC 1.1.1.85). Catalysed by 3-isopropylmalate dehydrogenase: leuB.
L-Aspartate <=> Oxaloacetate. L-Aspartate + 2-Oxoglutarate <=> Oxaloacetate + L-Glutamate (R00355, EC 2.6.1.1). Catalysed by aspartate aminotransferase: H4W19_18125.
L-Aspartate => L-Asparagine. ATP + L-Aspartate + L-Glutamine + H2O <=> AMP + Diphosphate + L-Asparagine + L-Glutamate (R00578, EC 6.3.5.4). Catalysed by asparagine synthase (glutamine-hydrolysing): asnB (H4W19_07275), asnB (H4W19_07725).
L-Glutamate => L-Glutamine. ATP + L-Glutamate + Ammonia <=> ADP + Orthophosphate + L-Glutamine (R00253, EC 6.3.1.2). Catalysed by glutamine synthetase: H4W19_01070, H4W19_01080, glnA (H4W19_13710).
L-Glutamine => L-Glutamate. 2 L-Glutamate + NADP+ <=> L-Glutamine + 2-Oxoglutarate + NADPH + H+ (R00114, EC 1.4.1.13). Catalysed by glutamate synthase (NADPH) large chain: gltB (H4W19_12940); glutamate synthase (NADPH) small chain: H4W19_12945.
L-Threonine <=> Glycine. L-Threonine <=> Glycine + Acetaldehyde (R00751, EC 4.1.2.48). Catalysed by threonine aldolase: H4W19_16220.
Glycine <=> L-Serine. 5,10-Methylenetetrahydrofolate + Glycine + H2O <=> Tetrahydrofolate + L-Serine (R00945, EC 2.1.2.1). Catalysed by glycine hydroxymethyltransferase: H4W19_09555.
L-Serine => Pyruvate. L-Serine <=> Pyruvate + Ammonia (R00220, EC 4.3.1.17, 4.3.1.19). Catalysed by L-serine dehydratase: H4W19_09160; threonine dehydratase: H4W19_12480, H4W19_15705.
2-Oxoglutarate <=> L-Glutamate. L-Alanine + 2-Oxoglutarate <=> Pyruvate + L-Glutamate (R00258, EC 2.6.1.2). Catalysed by alanine-synthesizing transaminase: H4W19_14450.
(S)-1-Pyrroline-5-carboxylate => L-Proline. L-Proline + NAD+ <=> (S)-1-Pyrroline-5-carboxylate + NADH + H+ (R01248, EC 1.5.1.2). Catalysed by pyrroline-5-carboxylate reductase: H4W19_09065.
O-Phospho-L-serine => L-Cysteine. O-Phospho-L-serine + Hydrogen sulfide <=> L-Cysteine + Orthophosphate (R07274, EC 2.5.1.47). Catalysed by cysteine synthase: cysK, H4W19_17205.
L-Phenylalanine => L-Tyrosine. Tetrahydrobiopterin + L-Phenylalanine + Oxygen <=> Dihydrobiopterin + L-Tyrosine + H2O (R01795, EC 1.14.16.1). Catalysed by phenylalanine-4-hydroxylase: H4W19_13270.
L-Histidinol => L-Histidine. L-Histidinol + 2 NAD+ + H2O <=> L-Histidine + 2 NADH + 2 H+ (R01158, EC 1.1.1.23). Catalysed by histidinol dehydrogenase: hisD.
L-Leucine <=> 4-Methyl-2-oxopentanoate. L-Leucine + 2-Oxoglutarate <=> 4-Methyl-2-oxopentanoate + L-Glutamate (R01090, EC 2.6.1.42). Catalysed by branched-chain amino acid aminotransferase: H4W19_17690.

Modules complete in this genome
Valine/isoleucine biosynthesis, pyruvate => valine / 2-oxobutanoate => isoleucine (M00019)
Shikimate pathway, phosphoenolpyruvate + erythrose-4P => chorismate (M00022)
Tryptophan biosynthesis, chorismate => tryptophan (M00023)
Phenylalanine biosynthesis, chorismate => phenylpyruvate => phenylalanine (M00024)
Tyrosine biosynthesis, chorismate => HPP => tyrosine (M00025)
Histidine biosynthesis, PRPP => histidine (M00026)
Ornithine biosynthesis, glutamate => ornithine (M00028)
Cysteine biosynthesis, homocysteine + serine => cysteine (M00338)
Citrate cycle, first carbon oxidation, oxaloacetate => 2-oxoglutarate (M00010)
Glycolysis, core module involving three-carbon compounds (M00002)
PRPP biosynthesis, ribose-5P => PRPP (M00005)
Pentose phosphate pathway, non-oxidative phase, fructose-6P => ribose-5P (M00007)
Proline biosynthesis, glutamate => proline (M00015)
Lysine biosynthesis, succinyl-DAP pathway, aspartate => lysine (M00016)
Threonine biosynthesis, aspartate => homoserine => threonine (M00018)
Isoleucine biosynthesis, threonine => 2-oxobutanoate => isoleucine (M00570)
Leucine biosynthesis, 2-oxoisovalerate => 2-oxoisocaproate (M00432)
Arginine biosynthesis, glutamate => acetylcitrulline => arginine (M00845)
